One subsystem of heat_YPD_2 (sysyboom/iCNG99), a genome-scale metabolic model of an organism or community that the file does not name: 3 reactions.
The model file names no subsystems; reactions are grouped by the subsystem or pathway that their identifiers have in BiGG, VMH, KEGG or MetaCyc, so a group may be only a fragment of its pathway.

reaction | equation | compartment | EC | gene rule | PMID
(S)-3-Hydroxy-3-methylglutaryl-CoA acetoacetyl-CoA-lyase | H2O + Acetyl-CoA + Acetoacetyl-CoA -> H+ + CoA + HMG-CoA | cytosol | - | - | -
(S)-3-Hydroxy-3-methylglutaryl-CoA acetoacetate-lyase | HMG-CoA -> Acetyl-CoA + Acetoacetate | mitochondrion | - | - | -
Succinyl-CoA:3-oxo-acid CoA-transferase | Succinyl-CoA + Acetoacetate -> Succinate + Acetoacetyl-CoA | mitochondrion | - | - | -

Subsystem: Synthesis and degradation of ketone bodies